A KEGG organism pathway
Organism: Rhizobium etli CIAT 652 (Prokaryotes > Bacteria > Alphaproteobacteria > Rhizobium)
Derived from the reference map by orthology, which does not show that the pathway is active here.

## Reaction sequence 1 (genes listed for only part of it)
Step 1: Acetyl-CoA => Pyruvate. Reaction R01196 or R10866. No gene is listed for this step.
Step 2: Pyruvate => Phosphoenolpyruvate. ATP + Pyruvate + Orthophosphate <=> AMP + Phosphoenolpyruvate + Diphosphate (R00206, EC 2.7.9.1). Catalysed by pyruvate, orthophosphate dikinase: ppdK (RHECIAT_CH0001101).
Step 3: Phosphoenolpyruvate => Oxaloacetate. Orthophosphate + Oxaloacetate <=> H2O + Phosphoenolpyruvate + CO2 (R00345, EC 4.1.1.31). Catalysed by phosphoenolpyruvate carboxylase: RHECIAT_CH0002309.
* Alternative to steps 2-3: Pyruvate => Oxaloacetate. ATP + Pyruvate + HCO3- <=> ADP + Orthophosphate + Oxaloacetate (R00344, EC 6.4.1.1). Catalysed by pyruvate carboxylase: pyc (RHECIAT_CH0004290).
Step 4: Oxaloacetate => (S)-Malate. (S)-Malate + NAD+ <=> Oxaloacetate + NADH + H+ (R00342, EC 1.1.1.37). Catalysed by malate dehydrogenase: mdh (RHECIAT_CH0004174).
Step 5: (S)-Malate <=> Fumarate. (S)-Malate <=> Fumarate + H2O (R01082, EC 4.2.1.2). Catalysed by fumarate hydratase, class I: fumB (RHECIAT_CH0002477); fumarate hydratase, class II: fumC (RHECIAT_CH0002474).
Step 6: Fumarate <=> Succinate. Quinone + Succinate <=> Hydroquinone + Fumarate (R02164, EC 1.3.5.1). Catalysed by succinate dehydrogenase flavoprotein subunit: sdhA (RHECIAT_CH0004179); succinate dehydrogenase iron-sulfur subunit: sdhB (RHECIAT_CH0004178); succinate dehydrogenase cytochrome b subunit: sdhC (RHECIAT_CH0004181); succinate dehydrogenase membrane anchor subunit: sdhD (RHECIAT_CH0004180).
Step 7: Succinate => Succinyl-CoA. ATP + Succinate + CoA <=> ADP + Orthophosphate + Succinyl-CoA (R00405, EC 6.2.1.5). Catalysed by succinyl-CoA synthetase alpha subunit: sucD (RHECIAT_CH0004171); succinyl-CoA synthetase beta subunit: sucC (RHECIAT_CH0004173).
Step 8: Succinyl-CoA => 2-Oxoglutarate. Reaction R01197. No gene is listed for this step.
Step 9: 2-Oxoglutarate => Isocitrate. Isocitrate + NADP+ <=> 2-Oxoglutarate + CO2 + NADPH + H+ (R00267, EC 1.1.1.42). Catalysed by isocitrate dehydrogenase: icd (RHECIAT_CH0002414).
Step 10: Isocitrate => cis-Aconitate. Isocitrate <=> cis-Aconitate + H2O (R01900, EC 4.2.1.3). Catalysed by aconitate hydratase: acnA (RHECIAT_CH0004227).
Step 11: cis-Aconitate => Citrate. Citrate <=> cis-Aconitate + H2O (R01325, EC 4.2.1.3). Catalysed by aconitate hydratase: acnA.
Step 12: Citrate => (3S)-Citryl-CoA. Reaction R01322. No gene is listed for this step.
Step 13: (3S)-Citryl-CoA => Oxaloacetate + Acetyl-CoA. Reaction R00354. No gene is listed for this step.

## Further reactions
* Acetyl-CoA => Malonyl-CoA. ATP + Acetyl-CoA + HCO3- <=> ADP + Orthophosphate + Malonyl-CoA (R00742, EC 6.4.1.2). Catalysed by acetyl-CoA carboxylase, biotin carboxylase subunit: accC (RHECIAT_CH0001955); acetyl-CoA carboxylase carboxyl transferase subunit alpha: accA (RHECIAT_CH0004099); acetyl-CoA carboxylase carboxyl transferase subunit beta: accD (RHECIAT_CH0000024); acetyl-CoA carboxylase biotin carboxyl carrier protein: accB (RHECIAT_CH0001956).
* (S)-Methylmalonyl-CoA => (R)-Methylmalonyl-CoA. (R)-Methylmalonyl-CoA <=> (S)-Methylmalonyl-CoA (R02765, EC 5.1.99.1). Catalysed by methylmalonyl-CoA/ethylmalonyl-CoA epimerase: RHECIAT_CH0001693.
* (R)-Methylmalonyl-CoA <=> Succinyl-CoA (R00833, EC 5.4.99.2). Catalysed by methylmalonyl-CoA mutase: bhbA (RHECIAT_PC0000163).
* Acetoacetyl-CoA => Acetyl-CoA. 2 Acetyl-CoA <=> CoA + Acetoacetyl-CoA (R00238, EC 2.3.1.9). Catalysed by acetyl-CoA C-acetyltransferase: phbAch (RHECIAT_CH0004306), fadA (RHECIAT_CH0000631), phbAc (RHECIAT_PC0000019).
* Formate + Tetrahydrofolate => 10-Formyltetrahydrofolate. Tetrahydrofolate + Formate + ATP <=> ADP + Orthophosphate + 10-Formyltetrahydrofolate (R00943, EC 6.3.4.3). Catalysed by formate--tetrahydrofolate ligase: fhs (RHECIAT_CH0003236).
* 10-Formyltetrahydrofolate => 5,10-Methenyltetrahydrofolate. 5,10-Methenyltetrahydrofolate + H2O <=> 10-Formyltetrahydrofolate + H+ (R01655, EC 3.5.4.9). Catalysed by methylenetetrahydrofolate dehydrogenase (NADP+) / methenyltetrahydrofolate cyclohydrolase: folD1 (RHECIAT_CH0000772), folD2 (RHECIAT_CH0002061).
* 5,10-Methenyltetrahydrofolate => 5,10-Methylenetetrahydrofolate. 5,10-Methylenetetrahydrofolate + NADP+ <=> 5,10-Methenyltetrahydrofolate + NADPH (R01220, EC 1.5.1.5). Catalysed by methylenetetrahydrofolate dehydrogenase (NADP+) / methenyltetrahydrofolate cyclohydrolase: folD1, folD2.
* 5,10-Methylenetetrahydrofolate => 5-Methyltetrahydrofolate. 5-Methyltetrahydrofolate + NAD+ <=> 5,10-Methylenetetrahydrofolate + NADH + H+ (R07168, EC 1.5.1.54). Catalysed by methylenetetrahydrofolate reductase (NADH): metF (RHECIAT_CH0003023).
* Acetyl phosphate <=> Acetate. ATP + Acetate <=> ADP + Acetyl phosphate (R00315, EC 2.7.2.1). Catalysed by acetate kinase: ackA (RHECIAT_CH0003678).
* Acetate => Acetyl-CoA. ATP + Acetate + CoA <=> AMP + Diphosphate + Acetyl-CoA (R00235, EC 6.2.1.1). Catalysed by acetyl-CoA synthetase: acsA3 (RHECIAT_CH0004404), acsA2 (RHECIAT_CH0004042).

The pathway described above: Carbon fixation pathways in prokaryotes - Rhizobium etli CIAT 652
KEGG pathway rec00720
Class: Metabolism > Energy metabolism
